Urea cycle in Escherichia coli O103H25 str NIPH 11060424
Subsystem of AGORA2 Escherichia coli O103H25 str NIPH 11060424, a genome-scale metabolic model of Escherichia coli O103H25 str NIPH 11060424, version 2.01. It holds 9 reactions and 21 genes.

- Acetyl-CoA + L-glutamate -> N-acetyl-L-glutamate(2-) + CoA + H+ in the cytosol. N-acetylglutamate synthase (EC 2.3.1.1), encoded by 1101440.4.3067_1.peg.
- N(2)-acetyl-L-ornithine + H2O <-> Acetate + Ornithine in the cytosol. Acetylornithine deacetylase, reversible (EC 3.5.1.14, 3.5.1.16), encoded by 1101440.4.1374_14.peg or 1101440.4.1773_10.peg or 1101440.4.2900_14.peg or 1101440.4.3724_8.peg.
- L-arginine + Glycine <-> guanidinoacetic acid + Ornithine in the cytosol. Glycine Amidinotransferase, Cytosolic (EC 2.1.4.1), encoded by WP_000130189.1 or M3E_RS0104425 or M3E_RS0100015 or WP_001003723.1 or M3E_RS0122105 or M3E_RS0113775.
- Carbamoyl phosphate + Ornithine <-> L-citrulline + H+ + phosphate in the cytosol. ornithine carbamoyltransferase (EC 2.1.3.3), encoded by 1101440.4.4662_21.peg.
- H+ + Ornithine -> CO2 + Putrescine in the cytosol. Ornithine Decarboxylase (EC 4.1.1.17), encoded by (WP_000839800.1 or M3E_RS0103525 or WP_001443479.1 or M3E_RS0116535) or (M3E_RS0115780 or WP_001120706.1).
- S-Adenosylmethioninamine + Putrescine -> 5-Methylthioadenosine + H+ + Spermidine in the cytosol. Spermidine Synthase (EC 2.5.1.16), encoded by M3E_RS0100560.
- 2-acetamido-5-oxopentanoate + NADP+ + phosphate <-> N-acetyl-L-gamma-glutamyl phosphate(3-) + H+ + NADPH in the cytosol. N-acetyl-g-glutamyl-phosphate reductase (EC 1.2.1.38), encoded by 1101440.4.4350.peg.
- L-Glutamate 5-semialdehyde -> 1-Pyrroline-5-carboxylate + H2O + H+ in the cytosol. L-Glutamate 5-Semialdehyde Dehydratase (Spontaneous), no gene assigned.
- L-glutamine + Pyruvate -> 2-oxoglutaramate + L-alanine in the cytosol. L-Glutamine:Pyruvate Aminotransferase (EC 2.6.1.15), encoded by WP_000069259.1.